Biotin metabolism in Geobacillus stearothermophilus ATCC 7953
Subsystem of AGORA 1.03 Geobacillus stearothermophilus ATCC 7953, a genome-scale metabolic model of Geobacillus stearothermophilus ATCC 7953. It holds 4 reactions and 6 genes.

1. 8-amino-7-oxononanoate synthase, EC 2.3.1.47
   L-alanine + proton + Pimeloyl-CoA ⇌ 8-Amino-7-oxononanoate + carbon dioxide + Coenzyme A  (cytosol)
   Genes: g.241233.CDS.2742 or g.241233.CDS.2701

2. biotin-[acetyl-CoA-carboxylase] ligase, irreversible
   Biotinyl-5-AMP + Diphosphate → ATP + Biotin + proton  (cytosol)
   Genes: g.241233.CDS.107

3. biotin-carboxyl-carrier-protein:carbon-dioxide ligase (ADP-forming)
   Holocarboxylase (biotin covalent bound to Lys residue of apoC) + ATP + Bicarbonate → ADP + Carboxybiotin-carboxyl-carrier protein + proton + hydrogenphosphate  (cytosol)
   Genes: g.241233.CDS.107 and g.241233.CDS.2881 and g.241233.CDS.107 and g.241233.CDS.2743

4. Biotin synthase, EC 2.8.1.6
   S-Adenosyl-L-methionine + Dethiobiotin + Sulfur → Biotin + 5-Deoxyadenosine + proton + L-methionine  (cytosol)
   Genes: g.241233.CDS.1808

Genes: g.241233.CDS.2742, g.241233.CDS.2701, g.241233.CDS.107, g.241233.CDS.2881, g.241233.CDS.2743, g.241233.CDS.1808